One subsystem of 821.4637 (emmamglass/ProbioticsAndWomensHealth), a genome-scale metabolic model of Phocaeicola vulgatus: 3 reactions and 2 genes.
The model file names no subsystems; reactions are grouped by the subsystem or pathway that their identifiers have in BiGG, VMH, KEGG or MetaCyc, so a group may be only a fragment of its pathway.
The model names genes by KEGG entries, such as bfr:BF1290. These are probably homologs, not this organism's own genes.

reaction | equation | compartment | EC | gene rule | PMID
2-phenyl-1,3-propanediol monocarbamate:NAD+ oxidoreductase | 2-Phenyl-1,3-propanediol monocarbamate + NAD <=> 3-Carbamoyl-2-phenylpropionaldehyde + NADH + H+ | cytosol | 1.1.1.1 | bfr:BF1290 or bvu:BVU_0760 | -
4-hydroxy-5-phenyltetrahydro-1,3-oxazin-2-one:NAD+ oxidoreductase | 4-Hydroxy-5-phenyltetrahydro-1,3-oxazin-2-one + NAD => 5-Phenyl-1,3-oxazinane-2,4-dione + NADH + H+ | cytosol | 1.1.1.1 | bfr:BF1290 or bvu:BVU_0760 | -
alcophosphamide:NAD+ oxidoreductase | Aldophosphamide + NADH + H+ <=> Alcophosphamide + NAD | cytosol | 1.1.1.1 | bfr:BF1290 or bvu:BVU_0760 | -

Genes: bfr:BF1290, bvu:BVU_0760

Subsystem: Drug metabolism - cytochrome P450